Peptidoglycan biosynthesis in Ligilactobacillus acidipiscis KCTC 13900
Subsystem of Lactobacillus acidipiscis KCTC 13900 (Tjmoutinho/Lactobacillus), a genome-scale metabolic model of Ligilactobacillus acidipiscis KCTC 13900. It holds 7 reactions and 5 genes.
The model file names no subsystems; reactions are grouped by the subsystem or pathway that their identifiers have in BiGG, VMH, KEGG or MetaCyc, so a group may be only a fragment of its pathway.

- ATP + L-Lysine + UDP-N-acetylmuramoyl-L-alanyl-D-glutamate <=> ADP + Phosphate + H+ + UDP-N-acetylmuramoyl-L-alanyl-D-glutamyl-L-lysine in the cytosol. UDP-N-acetylmuramoyl-L-alanyl-D-glutamate:L-lysine gamma-ligase (ADP-forming) (EC 6.3.2.7), encoded by 1046599_._3_._peg_._879.
- H2O + Bactoprenyl diphosphate => Phosphate + 2 H+ + Undecaprenylphosphate in the cytosol. Undecaprenyl-diphosphate phosphohydrolase (EC 3.6.1.27), encoded by 1046599_._3_._peg_._1169.
- Undecaprenylphosphate + UDPMurAc(oyl-L-Ala-D-gamma-Glu-L-Lys-D-Ala-D-Ala) <=> UMP + MurAc(oyl-L-Ala-D-gamma-Glu-L-Lys-D-Ala-D-Ala)-diphospho- undecaprenol in the cytosol. UDPMurAc(oyl-L-Ala-D-gamma-Glu-L-Lys-D-Ala-D-Ala):undecaprenyl-phosphate phospho-N-acetylmuramoyl-pentapeptide-transferase (EC 2.7.8.13), encoded by 1046599_._3_._peg_._248.
- Undecaprenylphosphate + UDP-N-acetylmuramoyl-L-alanyl-D-glutamyl-6-carboxy-L-lysyl-D-alanyl- D-alanine <=> UMP + Undecaprenyl-diphospho-N-acetylmuramoyl-L-alanyl-D-glutamyl-meso-2-6-diaminopimeloyl-D-alanyl-D-alanine in the cytosol. UDP-N-acetylmuramoyl-L-alanyl-gamma-D-glutamyl-meso-2,6-diaminopimeloyl-D-alanyl-D-alanine:undecaprenyl-phosphate phospho-N-acetylmuramoyl-pentapeptide-transferase (EC 2.7.8.13), encoded by 1046599_._3_._peg_._248.
- UDP-N-acetylglucosamine + Undecaprenyl-diphospho-N-acetylmuramoyl-L-alanyl-D-glutamyl-meso-2-6-diaminopimeloyl-D-alanyl-D-alanine <=> UDP + Undecaprenyl-diphospho-N-acetylmuramoyl--N-acetylglucosamine-L-ala-D-glu-meso-2-6-diaminopimeloyl-D-ala-D-ala in the cytosol. UDP-N-acetyl-D-glucosamine:undecaprenyl-diphospho-N-acetylmuramoyl-L-alanyl-gamma-D-glutamyl-meso-2,6-diaminopimeloyl-D-alanyl-D-alanine 4-beta-N-acetylglucosaminlytransferase (EC 2.4.1.227), encoded by 1046599_._3_._peg_._2229.
- UDP-N-acetylglucosamine + MurAc(oyl-L-Ala-D-gamma-Glu-L-Lys-D-Ala-D-Ala)-diphospho- undecaprenol <=> UDP + Undecaprenyl-diphospho-N-acetylmuramoyl-(N-acetylglucosamine)-L-alanyl-gamma-D-glutamyl-L-lysyl-D-alanyl-D-alanine in the cytosol. UDP-N-acetyl-D-glucosamine:N-acetyl-alpha-D-muramyl(oyl-L-Ala-gamma-D-Glu-L-Lys-D-Ala-D-Ala)-diphosphoundecaprenol 4-beta-N-acetylglucosaminlytransferase (EC 2.4.1.227), encoded by 1046599_._3_._peg_._2229.
- ATP + NH3 + Undecaprenyl-diphospho-N-acetylmuramoyl-(N-acetylglucosamine)-L-alanyl-gamma-D-glutamyl-L-lysyl-D-alanyl-D-alanine => ADP + Phosphate + H+ + Undecaprenyl-diphospho-N-acetylmuramoyl-(N-acetylglucosamine)-L-alanyl-D-isoglutaminyl-L-lysyl-D-alanyl-D-alanine in the cytosol. Undecaprenyl-diphospho-N-acetylmuramoyl-(N-acetylglucosamine)-L-alanyl-gamma-D-glutamyl-L-lysyl-D-alanyl-D-alanine:ammonia ligase (ADP-forming) (EC 6.3.5.-), encoded by 1046599_._3_._peg_._872.

Genes: 1046599_._3_._peg_._2229, 1046599_._3_._peg_._248, 1046599_._3_._peg_._879, 1046599_._3_._peg_._872, 1046599_._3_._peg_._1169